Nitrogen metabolism in Methylocystis bryophila
Subsystem of mbry_add_from_modelseed_222 (xinlia/BuildGEM), a genome-scale metabolic model of Methylocystis bryophila. It holds 8 reactions.
The model file names no subsystems; reactions are grouped by the subsystem or pathway that their identifiers have in BiGG, VMH, KEGG or MetaCyc, so a group may be only a fragment of its pathway.

reaction | equation | compartment | EC | gene rule | PMID
ethylnitronate:oxygen 2-oxidoreductase (nitrite-forming) | Ethylnitronate + O2 + H+ + FMNH2 <=> H2O + FMN + Acetaldehyde + Nitrite | cytosol | 1.13.12.16 | - | -
nitrite:acceptor oxidoreductase | Nitrite + H2O + A <=> Nitrate + AH2 | cytosol | 1.7.99.4 | - | -
ammonia:NAD+ oxidoreductase | H2O + NAD + NH3 => Hydroxylamine + NADH + 2 H+ | cytosol | 1.7.1.10, 1.7.99.1 | - | -
ammonium-hydroxide:NADP+ oxidoreductase | 2 H2O + 3 NAD + NH3 => 3 NADH + 4 H+ + Nitrite | cytosol | 1.6.6.-, 1.7.1.15, 1.7.1.4 | - | -
reduced ferredoxin:dinitrogen oxidoreductase (ATP-hydrolysing) | N2 + 16 H2O + 16 ATP + 8 Reducedferredoxin => H2 + 16 ADP + 16 Phosphate + 2 NH3 + 6 H+ + 8 Oxidizedferredoxin | cytosol | 1.18.6.1 | - | -
ammonia,ubiquinol:oxygen oxidoreductase | O2 + NH3 + QH2 => H2O + H+ + Hydroxylamine + Q | cytosol | 1.14.99.39 | - | -
carbonate hydro-lyase (carbon-dioxide-forming) | H+ + H2CO3 => H2O + CO2 | cytosol | 4.2.1.1 | - | -
Nitrite reductase (NAD(P)H) | 2 H2O + 3 NADP + NH3 => 3 NADPH + 4 H+ + Nitrite | cytosol | 1.7.1.4 | - | -